Transport, ABC system in an organism or community that the file does not name
Subsystem of 1357_or_mb1_mdr_rdr_dp_mb2_lib_bz_fix (JorgeAEP/JorgeEspejel_MasterThesis), a genome-scale metabolic model of an organism or community that the file does not name. It holds 30 reactions and 51 genes.
The model file names no subsystems; reactions are grouped by the subsystem or pathway that their identifiers have in BiGG, VMH, KEGG or MetaCyc, so a group may be only a fragment of its pathway.

1. GABA transport via ABC system  periplasm
   4-Aminobutanoate [periplasm] + ATP [cytosol] + H2O [cytosol] -> 4-Aminobutanoate [cytosol] + ADP [cytosol] + H+ [cytosol] + Phosphate [cytosol]
   Genes: DGOLGJ_03733

2. D amino valeric acid transport via ABC system  periplasm
   5-Aminopentanoate [periplasm] + ATP [cytosol] + H2O [cytosol] -> 5-Aminopentanoate [cytosol] + ADP [cytosol] + H+ [cytosol] + Phosphate [cytosol]
   Genes: DGOLGJ_01923 and DGOLGJ_01924 and DGOLGJ_01925 and DGOLGJ_01926 and DGOLGJ_01927

3. L Alaninylglutamate  LalaLglu  transport via ABC system  periplasm
   L-alanine-L-glutamate [periplasm] + ATP [cytosol] + H2O [cytosol] -> L-alanine-L-glutamate [cytosol] + ADP [cytosol] + H+ [cytosol] + Phosphate [cytosol]
   Genes: (DGOLGJ_02502 and DGOLGJ_02503 and DGOLGJ_02504 and DGOLGJ_02505) or (DGOLGJ_02497 and DGOLGJ_02502 and DGOLGJ_02503 and DGOLGJ_02504 and DGOLGJ_02505) or (DGOLGJ_02498 and DGOLGJ_02502 and DGOLGJ_02503 and DGOLGJ_02504 and DGOLGJ_02505)

4. L Alaninylhistidine  Ala His  transport via ABC system  periplasm
   L alaninylhistidine [periplasm] + ATP [cytosol] + H2O [cytosol] -> ADP [cytosol] + L alaninylhistidine [cytosol] + H+ [cytosol] + Phosphate [cytosol]
   Genes: (DGOLGJ_02502 and DGOLGJ_02503 and DGOLGJ_02504 and DGOLGJ_02505) or (DGOLGJ_02497 and DGOLGJ_02502 and DGOLGJ_02503 and DGOLGJ_02504 and DGOLGJ_02505) or (DGOLGJ_02498 and DGOLGJ_02502 and DGOLGJ_02503 and DGOLGJ_02504 and DGOLGJ_02505)

5. L Alaninylleucine  Ala Leu  transport via ABC system  periplasm
   L alaninylleucine [periplasm] + ATP [cytosol] + H2O [cytosol] -> ADP [cytosol] + L alaninylleucine [cytosol] + H+ [cytosol] + Phosphate [cytosol]
   Genes: (DGOLGJ_02502 and DGOLGJ_02503 and DGOLGJ_02504 and DGOLGJ_02505) or (DGOLGJ_02497 and DGOLGJ_02502 and DGOLGJ_02503 and DGOLGJ_02504 and DGOLGJ_02505) or (DGOLGJ_02498 and DGOLGJ_02502 and DGOLGJ_02503 and DGOLGJ_02504 and DGOLGJ_02505)

6. L Alaninylthreonine  Ala thr  transport via ABC system  periplasm
   L alaninylthreonine [periplasm] + ATP [cytosol] + H2O [cytosol] -> ADP [cytosol] + L alaninylthreonine [cytosol] + H+ [cytosol] + Phosphate [cytosol]
   Genes: (DGOLGJ_02502 and DGOLGJ_02503 and DGOLGJ_02504 and DGOLGJ_02505) or (DGOLGJ_02497 and DGOLGJ_02502 and DGOLGJ_02503 and DGOLGJ_02504 and DGOLGJ_02505) or (DGOLGJ_02498 and DGOLGJ_02502 and DGOLGJ_02503 and DGOLGJ_02504 and DGOLGJ_02505)

7. L Alaninyltryptophan  Ala Trp  transport via ABC system  periplasm
   L alaninyltryptophan [periplasm] + ATP [cytosol] + H2O [cytosol] -> ADP [cytosol] + L alaninyltryptophan [cytosol] + H+ [cytosol] + Phosphate [cytosol]
   Genes: (DGOLGJ_02502 and DGOLGJ_02503 and DGOLGJ_02504 and DGOLGJ_02505) or (DGOLGJ_02497 and DGOLGJ_02502 and DGOLGJ_02503 and DGOLGJ_02504 and DGOLGJ_02505) or (DGOLGJ_02498 and DGOLGJ_02502 and DGOLGJ_02503 and DGOLGJ_02504 and DGOLGJ_02505)

8. Beta alanyl L alanine transport via ABC system  periplasm
   ATP [cytosol] + Beta Alaninamide [periplasm] + H2O [cytosol] -> ADP [cytosol] + Beta Alaninamide [cytosol] + H+ [cytosol] + Phosphate [cytosol]
   Genes: (DGOLGJ_02502 and DGOLGJ_02503 and DGOLGJ_02504 and DGOLGJ_02505) or (DGOLGJ_02497 and DGOLGJ_02502 and DGOLGJ_02503 and DGOLGJ_02504 and DGOLGJ_02505) or (DGOLGJ_02498 and DGOLGJ_02502 and DGOLGJ_02503 and DGOLGJ_02504 and DGOLGJ_02505)

9. Carnosine transport via ABC system  periplasm
   ATP [cytosol] + L-Carnosine [periplasm] + H2O [cytosol] -> ADP [cytosol] + L-Carnosine [cytosol] + H+ [cytosol] + Phosphate [cytosol]
   Genes: (DGOLGJ_02502 and DGOLGJ_02503 and DGOLGJ_02504 and DGOLGJ_02505) or (DGOLGJ_02497 and DGOLGJ_02502 and DGOLGJ_02503 and DGOLGJ_02504 and DGOLGJ_02505) or (DGOLGJ_02498 and DGOLGJ_02502 and DGOLGJ_02503 and DGOLGJ_02504 and DGOLGJ_02505)

10. Choline sulfate ABC transporter
   ATP [cytosol] + Choline sulfate [periplasm] + H2O [cytosol] -> ADP [cytosol] + Choline sulfate [cytosol] + H+ [cytosol] + Phosphate [cytosol]
   Genes: DGOLGJ_03473 and DGOLGJ_03474
   MetaNetX MNXR96706

11. D lysine transport via ABC system  periplasm
   ATP [cytosol] + H2O [cytosol] + D-Lysine [periplasm] -> ADP [cytosol] + H+ [cytosol] + D-Lysine [cytosol] + Phosphate [cytosol]
   Genes: (DGOLGJ_03249 and DGOLGJ_03251 and DGOLGJ_03252 and DGOLGJ_03253) or (DGOLGJ_03837 and DGOLGJ_03838 and DGOLGJ_03839 and DGOLGJ_03840) or (DGOLGJ_04901 and DGOLGJ_04902 and DGOLGJ_04903 and DGOLGJ_04904)

12. Dimethyl sulfone transport via ABC system  periplasm
   ATP [cytosol] + Dimethyl sulfone [periplasm] + H2O [cytosol] -> ADP [cytosol] + Dimethyl sulfone [cytosol] + H+ [cytosol] + Phosphate [cytosol]
   Genes: (DGOLGJ_03284 and DGOLGJ_03285 and DGOLGJ_03287) or (DGOLGJ_03290 and DGOLGJ_03291 and DGOLGJ_03292)

13. D Ornithine transport via ABC system  periplasm
   ATP [cytosol] + H2O [cytosol] + D-Ornithine [periplasm] -> ADP [cytosol] + H+ [cytosol] + D-Ornithine [cytosol] + Phosphate [cytosol]
   Genes: DGOLGJ_03837 and DGOLGJ_03838 and DGOLGJ_03839 and DGOLGJ_03840

14. D valine transport via ABC system  periplasm
   ATP [cytosol] + H2O [cytosol] + D Valine [periplasm] -> ADP [cytosol] + H+ [cytosol] + Phosphate [cytosol] + D Valine [cytosol]
   Genes: DGOLGJ_04079 and DGOLGJ_04080 and DGOLGJ_04081 and DGOLGJ_04082 and DGOLGJ_04083

15. L Glycinylglutamine  Gly Gln  transport via ABC system  periplasm
   ATP [cytosol] + L glycinylglutamine [periplasm] + H2O [cytosol] -> ADP [cytosol] + L glycinylglutamine [cytosol] + H+ [cytosol] + Phosphate [cytosol]
   Genes: (DGOLGJ_02502 and DGOLGJ_02503 and DGOLGJ_02504 and DGOLGJ_02505) or (DGOLGJ_02497 and DGOLGJ_02502 and DGOLGJ_02503 and DGOLGJ_02504 and DGOLGJ_02505) or (DGOLGJ_02498 and DGOLGJ_02502 and DGOLGJ_02503 and DGOLGJ_02504 and DGOLGJ_02505)

16. L Glycinylglutamate  Gly Glu  transport via ABC system  periplasm
   ATP [cytosol] + L glycinylglutamate [periplasm] + H2O [cytosol] -> ADP [cytosol] + L glycinylglutamate [cytosol] + H+ [cytosol] + Phosphate [cytosol]
   Genes: (DGOLGJ_02502 and DGOLGJ_02503 and DGOLGJ_02504 and DGOLGJ_02505) or (DGOLGJ_02497 and DGOLGJ_02502 and DGOLGJ_02503 and DGOLGJ_02504 and DGOLGJ_02505) or (DGOLGJ_02498 and DGOLGJ_02502 and DGOLGJ_02503 and DGOLGJ_02504 and DGOLGJ_02505)

17. L Glycinilglycine  Gly Gly  transport via ABC system  periplasm
   ATP [cytosol] + Glycylglycine [periplasm] + H2O [cytosol] -> ADP [cytosol] + Glycylglycine [cytosol] + H+ [cytosol] + Phosphate [cytosol]
   Genes: (DGOLGJ_02502 and DGOLGJ_02503 and DGOLGJ_02504 and DGOLGJ_02505) or (DGOLGJ_02497 and DGOLGJ_02502 and DGOLGJ_02503 and DGOLGJ_02504 and DGOLGJ_02505) or (DGOLGJ_02498 and DGOLGJ_02502 and DGOLGJ_02503 and DGOLGJ_02504 and DGOLGJ_02505)

18. L Glycinylmethionine  Gly Met  transport via ABC system  periplasm
   ATP [cytosol] + L Glycinylmethionine [periplasm] + H2O [cytosol] -> ADP [cytosol] + L Glycinylmethionine [cytosol] + H+ [cytosol] + Phosphate [cytosol]
   Genes: (DGOLGJ_02502 and DGOLGJ_02503 and DGOLGJ_02504 and DGOLGJ_02505) or (DGOLGJ_02497 and DGOLGJ_02502 and DGOLGJ_02503 and DGOLGJ_02504 and DGOLGJ_02505) or (DGOLGJ_02498 and DGOLGJ_02502 and DGOLGJ_02503 and DGOLGJ_02504 and DGOLGJ_02505)

19. L Glycinilphenylalanin  Gly Phe  transport via ABC system  periplasm
   ATP [cytosol] + Glycylphenylalanine [periplasm] + H2O [cytosol] -> ADP [cytosol] + Glycylphenylalanine [cytosol] + H+ [cytosol] + Phosphate [cytosol]
   Genes: (DGOLGJ_02502 and DGOLGJ_02503 and DGOLGJ_02504 and DGOLGJ_02505) or (DGOLGJ_02497 and DGOLGJ_02502 and DGOLGJ_02503 and DGOLGJ_02504 and DGOLGJ_02505) or (DGOLGJ_02498 and DGOLGJ_02502 and DGOLGJ_02503 and DGOLGJ_02504 and DGOLGJ_02505)

20. L Glycinylserine  Gly Ser  transport via ABC system  periplasm
   ATP [cytosol] + L glycinylserine [periplasm] + H2O [cytosol] -> ADP [cytosol] + L glycinylserine [cytosol] + H+ [cytosol] + Phosphate [cytosol]
   Genes: (DGOLGJ_02502 and DGOLGJ_02503 and DGOLGJ_02504 and DGOLGJ_02505) or (DGOLGJ_02497 and DGOLGJ_02502 and DGOLGJ_02503 and DGOLGJ_02504 and DGOLGJ_02505) or (DGOLGJ_02498 and DGOLGJ_02502 and DGOLGJ_02503 and DGOLGJ_02504 and DGOLGJ_02505)

21. L Histidinylglycine  His Gly  transport via ABC system  periplasm
   ATP [cytosol] + H2O [cytosol] + L histidinylglycine [periplasm] -> ADP [cytosol] + H+ [cytosol] + L histidinylglycine [cytosol] + Phosphate [cytosol]
   Genes: (DGOLGJ_02502 and DGOLGJ_02503 and DGOLGJ_02504 and DGOLGJ_02505) or (DGOLGJ_02497 and DGOLGJ_02502 and DGOLGJ_02503 and DGOLGJ_02504 and DGOLGJ_02505) or (DGOLGJ_02498 and DGOLGJ_02502 and DGOLGJ_02503 and DGOLGJ_02504 and DGOLGJ_02505)

22. L Histidinylhistidine  His His  transport via ABC system  periplasm
   ATP [cytosol] + H2O [cytosol] + L histidinylhistidine [periplasm] -> ADP [cytosol] + H+ [cytosol] + L histidinylhistidine [cytosol] + Phosphate [cytosol]
   Genes: (DGOLGJ_02502 and DGOLGJ_02503 and DGOLGJ_02504 and DGOLGJ_02505) or (DGOLGJ_02497 and DGOLGJ_02502 and DGOLGJ_02503 and DGOLGJ_02504 and DGOLGJ_02505) or (DGOLGJ_02498 and DGOLGJ_02502 and DGOLGJ_02503 and DGOLGJ_02504 and DGOLGJ_02505)

23. L leucylleucine  leuleu  transport via ABC system  periplasm
   ATP [cytosol] + H2O [cytosol] + Leucylleucine [periplasm] -> ADP [cytosol] + H+ [cytosol] + Leucylleucine [cytosol] + Phosphate [cytosol]
   Genes: (DGOLGJ_02502 and DGOLGJ_02503 and DGOLGJ_02504 and DGOLGJ_02505) or (DGOLGJ_02497 and DGOLGJ_02502 and DGOLGJ_02503 and DGOLGJ_02504 and DGOLGJ_02505) or (DGOLGJ_02498 and DGOLGJ_02502 and DGOLGJ_02503 and DGOLGJ_02504 and DGOLGJ_02505)

24. Phenylacetaldehyde transport via ABC system  periplasm
   ATP [cytosol] + H2O [cytosol] + Phenylacetaldehyde [periplasm] -> ADP [cytosol] + H+ [cytosol] + Phenylacetaldehyde [cytosol] + Phosphate [cytosol]
   Genes: DGOLGJ_01034 or (DGOLGJ_00650 and DGOLGJ_00654)

25. Phenylethylethanol abc transporter
   ATP [cytosol] + H2O [cytosol] + Phenylethyl alcohol [periplasm] -> ADP [cytosol] + H+ [cytosol] + Phenylethyl alcohol [cytosol] + Phosphate [cytosol]
   Genes: DGOLGJ_00650 and DGOLGJ_00654

26. Phenyl ethylamine transport via ABC system  periplasm
   ATP [cytosol] + H2O [cytosol] + Phenethylamine [periplasm] -> ADP [cytosol] + H+ [cytosol] + Phenethylamine [cytosol] + Phosphate [cytosol]
   Genes: DGOLGJ_01034

27. Phosphate transport via ABC system  uptake  periplasm
   ATP [cytosol] + H2O [cytosol] + Diphosphate [periplasm] -> ADP [cytosol] + H+ [cytosol] + Phosphate [cytosol] + Diphosphate [cytosol]
   Genes: DGOLGJ_03577 and DGOLGJ_03578 and DGOLGJ_03579 and DGOLGJ_03580

28. Siroheme transport via ABC system  periplasm to cytosol
   ATP [cytosol] + H2O [cytosol] + Siroheme [periplasm] -> ADP [cytosol] + H+ [cytosol] + Phosphate [cytosol] + Siroheme [cytosol]
   Genes: DGOLGJ_04312 and DGOLGJ_04313 and DGOLGJ_04314 and DGOLGJ_04315

29. Urea transport via ABC system (periplasm)
   ATP [cytosol] + H2O [cytosol] + Urea [periplasm] -> ADP [cytosol] + H+ [cytosol] + Phosphate [cytosol] + Urea [cytosol]
   Genes: DGOLGJ_02048 or (DGOLGJ_02046 and DGOLGJ_02047)
   Rhea 32803, 32804; MetaNetX MNXR105155

30. Pentanesulfonate transport via ABC system  periplasm
   ATP [cytosol] + H2O [cytosol] + Pentanesulfonate [periplasm] -> ADP [cytosol] + H+ [cytosol] + Pentanesulfonate [cytosol] + Phosphate [cytosol]
   Genes: (DGOLGJ_03284 and DGOLGJ_03285 and DGOLGJ_03287) or (DGOLGJ_03290 and DGOLGJ_03291 and DGOLGJ_03292)
   MetaNetX MNXR105297